Nucleotide interconversion in an organism or community that the file does not name
Subsystem of Aliivibrio_sp_A37_bc81_testmultiplegenomes (TheMEMOLab/SalmonMicrobialGenomeAtlas_SMGA), a genome-scale metabolic model of an organism or community that the file does not name. It holds 80 reactions and 47 genes.

1. 2,3-Cyclic UMP 3-nucleotidohydrolase (23PDE2)
   2,3-cyclic UMP(1-) + H2O → 3-UMP(2-) + H+  (cytosol)
   Genes: Aliivibrio_sp._A37_bc81__testmultiplegenomes.RAST.CDS.2371

2. 2,3-Cyclic CMP 3-nucleotidohydrolase (23PDE4)
   2,3-Cyclic CMP + H2O → 3-cmp + H+  (cytosol)
   Genes: Aliivibrio_sp._A37_bc81__testmultiplegenomes.RAST.CDS.2371

3. 2,3-Cyclic AMP 3-nucleotidohydrolase (23PDE7)
   2,3-Cyclic AMP + H2O → 3-AMP(2-) + H+  (cytosol)
   Genes: Aliivibrio_sp._A37_bc81__testmultiplegenomes.RAST.CDS.2371

4. 2,3-Cyclic GMP 3-nucleotidohydrolase (23PDE9)
   2,3-Cyclic GMP + H2O → 3-GMP + H+  (cytosol)
   Genes: Aliivibrio_sp._A37_bc81__testmultiplegenomes.RAST.CDS.2371

5. Adenylate Kinase (ADK1), EC 2.7.4.3
   AMP + ATP ⇌ 2 ADP  (cytosol)
   Genes: Aliivibrio_sp._A37_bc81__testmultiplegenomes.RAST.CDS.177

6. adenylate kinase (Inorganic triphosphate) (ADK2), EC 2.7.4.3
   AMP + triphosphate(5-) ⇌ ADP + Diphosphate  (cytosol)
   Genes: Aliivibrio_sp._A37_bc81__testmultiplegenomes.RAST.CDS.177

7. Adenylate Cyclase (ADNCYC), EC 4.6.1.1
   ATP → 3,5-cyclic AMP(1-) + Diphosphate  (cytosol)
   Genes: Aliivibrio_sp._A37_bc81__testmultiplegenomes.RAST.CDS.2117

8. 3, 5-Cyclic-Nucleotide Phosphodiesterase (PDE1), EC 3.1.4.17, 3.1.4.53
   3,5-cyclic AMP(1-) + H2O → AMP + H+  (cytosol)
   Genes: Aliivibrio_sp._A37_bc81__testmultiplegenomes.RAST.CDS.1710

9. ADPribose Diphosphatase (ADPRDP), EC 3.6.1.13
   ADPribose + H2O → AMP + 2 H+ + alpha-D-Ribose 5-phosphate  (cytosol)
   Genes: Aliivibrio_sp._A37_bc81__testmultiplegenomes.RAST.CDS.1712

10. Ap4A hydrolase (AP4AH), EC 3.6.1.41
   P(1),P(4)-bis(5-adenosyl) tetraphosphate(4-) + H2O → 2 ADP + 2 H+  (cytosol)
   Genes: Aliivibrio_sp._A37_bc81__testmultiplegenomes.RAST.CDS.2333

11. 3, 5-Bisphosphate Nucleotidase (BPNT), EC 3.1.3.7, 3.1.3.97
   H2O + adenosine 3,5-bismonophosphate(4-) → AMP + phosphate  (cytosol)
   Genes: Aliivibrio_sp._A37_bc81__testmultiplegenomes.RAST.CDS.1938

12. CMP nucleosidase (CMPN), EC 3.2.2.10
   CMP + H2O → cytosine + alpha-D-Ribose 5-phosphate  (cytosol)
   Genes: Aliivibrio_sp._A37_bc81__testmultiplegenomes.RAST.CDS.2665

13. ATPcytidine 5-Phosphotransferase (CYTDK1), EC 2.7.1.213, 2.7.1.48
   ATP + Cytidine → ADP + CMP + H+  (cytosol)
   Genes: Aliivibrio_sp._A37_bc81__testmultiplegenomes.RAST.CDS.1250

14. cytidine kinase (GTP) (CYTDK2), EC 2.7.1.213, 2.7.1.48
   Cytidine + GTP → CMP + GDP + H+  (cytosol)
   Genes: Aliivibrio_sp._A37_bc81__testmultiplegenomes.RAST.CDS.1250

15. Cytidylate Kinase (CMP) (CYTK1), EC 2.7.4.14, 2.7.4.25
   ATP + CMP ⇌ ADP + CDP  (cytosol)
   Genes: Aliivibrio_sp._A37_bc81__testmultiplegenomes.RAST.CDS.1258

16. Nucleoside-Diphosphate Kinase (ATP:CDP) (NDPK3), EC 2.7.4.6
   ATP + CDP ⇌ ADP + CTP  (cytosol)
   Genes: Aliivibrio_sp._A37_bc81__testmultiplegenomes.RAST.CDS.2689

17. Nucleoside triphosphate pyrophosphorylase (ctp) (NTPP4), EC 3.6.1.65, 3.6.1.8, 3.6.1.9
   CTP + H2O → CMP + H+ + Diphosphate  (cytosol)
   Genes: Aliivibrio_sp._A37_bc81__testmultiplegenomes.RAST.CDS.1558

18. ribonucleoside-triphosphate reductase (CTP) (RNTR3), EC 1.17.4.2
   CTP + Reduced thioredoxin → dCTP + H2O + Oxidized thioredoxin  (cytosol)
   Genes: Aliivibrio_sp._A37_bc81__testmultiplegenomes.RAST.CDS.3393

19. Nucleoside-Diphosphate Kinase (ATP:dCDP) (NDPK7), EC 2.7.4.6
   ATP + dCDP ⇌ ADP + dCTP  (cytosol)
   Genes: Aliivibrio_sp._A37_bc81__testmultiplegenomes.RAST.CDS.2689

20. Ribonucleoside-Diphosphate Reductase (CDP) (RNDR3), EC 1.17.4.1
   CDP + Reduced thioredoxin → dCDP + H2O + Oxidized thioredoxin  (cytosol)
   Genes: Aliivibrio_sp._A37_bc81__testmultiplegenomes.RAST.CDS.614 or Aliivibrio_sp._A37_bc81__testmultiplegenomes.RAST.CDS.615

21. Cytidylate Kinase (dCMP) (CYTK2), EC 2.7.4.13, 2.7.4.14, 2.7.4.25
   ATP + dCMP ⇌ ADP + dCDP  (cytosol)
   Genes: Aliivibrio_sp._A37_bc81__testmultiplegenomes.RAST.CDS.1258

22. ribonucleoside-diphosphate reductase (CDP) (glutaredoxin) (RNDR3b)
   CDP + glutaredoxin (reduced) → dCDP + glutaredoxin (oxidized) + H2O  (cytosol)
   Genes: Aliivibrio_sp._A37_bc81__testmultiplegenomes.RAST.CDS.289 or Aliivibrio_sp._A37_bc81__testmultiplegenomes.RAST.CDS.1065

23. Deoxyuridine Kinase (ATP:Deoxyuridine) (DURIK1), EC 2.7.1.145, 2.7.1.21
   ATP + Deoxyuridine → ADP + dUMP + H+  (cytosol)
   Genes: Aliivibrio_sp._A37_bc81__testmultiplegenomes.RAST.CDS.1083

24. Thymidylate Synthase (TMDS), EC 2.1.1.45
   dUMP + 5,10-Methylenetetrahydrofolate → 7,8-Dihydrofolate + dTMP  (cytosol)
   Genes: Aliivibrio_sp._A37_bc81__testmultiplegenomes.RAST.CDS.2513

25. DTMP Kinase (DTMPK), EC 2.7.4.12, 2.7.4.13, 2.7.4.9
   ATP + dTMP → ADP + dTDP  (cytosol)
   Genes: Aliivibrio_sp._A37_bc81__testmultiplegenomes.RAST.CDS.1233

26. Nucleoside-Diphosphate Kinase (ATP:dTDP) (NDPK4), EC 2.7.4.6
   ATP + dTDP ⇌ ADP + dTTP  (cytosol)
   Genes: Aliivibrio_sp._A37_bc81__testmultiplegenomes.RAST.CDS.2689

27. Nucleoside triphosphate pyrophosphorylase (dttp) (NTPP7), EC 3.6.1.19, 3.6.1.9
   dTTP + H2O → dTMP + H+ + Diphosphate  (cytosol)
   Genes: Aliivibrio_sp._A37_bc81__testmultiplegenomes.RAST.CDS.1558

28. ATP:dUMP Phosphotransferase (URIDK3)
   ATP + dUMP ⇌ ADP + dUDP  (cytosol)
   Genes: Aliivibrio_sp._A37_bc81__testmultiplegenomes.RAST.CDS.1233

29. Nucleoside-Diphosphate Kinase (ATP:dUDP) (NDPK6), EC 2.7.4.6
   ATP + dUDP ⇌ ADP + dUTP  (cytosol)
   Genes: Aliivibrio_sp._A37_bc81__testmultiplegenomes.RAST.CDS.2689

30. Deoxyuridine Phosphorylase (DURIPP), EC 2.4.2.1, 2.4.2.2, 2.4.2.3
   Deoxyuridine + phosphate ⇌ 2-Deoxy-D-ribose 1-phosphate + uracil  (cytosol)
   Genes: Aliivibrio_sp._A37_bc81__testmultiplegenomes.RAST.CDS.3228 or Aliivibrio_sp._A37_bc81__testmultiplegenomes.RAST.CDS.2575

31. Gp4G hydrolase (GP4GH)
   P1,P4-Bis(5-guanosyl) tetraphosphate + H2O → 2 GDP + 2 H+  (cytosol)
   Genes: Aliivibrio_sp._A37_bc81__testmultiplegenomes.RAST.CDS.2333

32. guanosine-5-triphosphate,3-diphosphate diphosphatase (GTPDPDP), EC 3.6.1.11, 3.6.1.40
   Guanosine 3-diphosphate 5-triphosphate + H2O → H+ + phosphate + Guanosine 3,5-bis(diphosphate)  (cytosol)
   Genes: Aliivibrio_sp._A37_bc81__testmultiplegenomes.RAST.CDS.2105

33. guanosine-3,5-bis(diphosphate) 3-diphosphatase (PPGPPDP), EC 3.1.7.2
   H2O + Guanosine 3,5-bis(diphosphate) → GDP + Diphosphate  (cytosol)
   Genes: Aliivibrio_sp._A37_bc81__testmultiplegenomes.RAST.CDS.2152

34. Nucleoside-Diphosphate Kinase (ATP:GDP) (NDPK1), EC 2.7.4.6
   ATP + GDP ⇌ ADP + GTP  (cytosol)
   Genes: Aliivibrio_sp._A37_bc81__testmultiplegenomes.RAST.CDS.2689

35. Nucleoside-Diphosphate Kinase (ATP:DIDP) (NDPK10), EC 2.7.4.6
   ATP + dIDP ⇌ ADP + dITP(4-)  (cytosol)
   Genes: Aliivibrio_sp._A37_bc81__testmultiplegenomes.RAST.CDS.2689

36. Nucleoside Triphosphate Pyrophosphorylase (dITP) (NTPP10), EC 3.6.1.-, 3.6.1.66
   dITP(4-) + H2O → 2-deoxyinosine 5-phosphate(2-) + H+ + Diphosphate  (cytosol)
   Genes: Aliivibrio_sp._A37_bc81__testmultiplegenomes.RAST.CDS.2479

37. Nucleoside-Diphosphate Kinase (ATP:UDP) (NDPK2), EC 2.7.4.6
   ATP + UDP ⇌ ADP + UTP  (cytosol)
   Genes: Aliivibrio_sp._A37_bc81__testmultiplegenomes.RAST.CDS.2689

38. CTP Synthase (NH3) (CTPS1), EC 6.3.4.2
   ATP + Ammonium + UTP → ADP + CTP + 2 H+ + phosphate  (cytosol)
   Genes: Aliivibrio_sp._A37_bc81__testmultiplegenomes.RAST.CDS.1557

39. UTPcytidine 5-phosphotransferase (CYTDK4)
   Cytidine + UTP → CMP + H+ + UDP  (cytosol)
   Genes: Aliivibrio_sp._A37_bc81__testmultiplegenomes.RAST.CDS.1250

40. Nucleoside triphosphate pyrophosphorylase (utp) (NTPP8), EC 3.6.1.8, 3.6.1.9
   H2O + UTP → H+ + Diphosphate + UMP  (cytosol)
   Genes: Aliivibrio_sp._A37_bc81__testmultiplegenomes.RAST.CDS.1558

41. UMP Kinase (UMPK), EC 2.7.4.14, 2.7.4.22, 2.7.4.4
   ATP + UMP ⇌ ADP + UDP  (cytosol)
   Genes: Aliivibrio_sp._A37_bc81__testmultiplegenomes.RAST.CDS.1469

42. ribonucleoside-triphosphate reductase (UTP) (RNTR4), EC 1.17.4.2
   Reduced thioredoxin + UTP → dUTP + H2O + Oxidized thioredoxin  (cytosol)
   Genes: Aliivibrio_sp._A37_bc81__testmultiplegenomes.RAST.CDS.3393

43. 5-Nucleotidase (dAMP) (NTD6), EC 3.1.3.5, 3.1.3.89
   dAMP(2-) + H2O → 2-deoxyadenosine + phosphate  (cytosol)
   Genes: (Aliivibrio_sp._A37_bc81__testmultiplegenomes.RAST.CDS.162 or Aliivibrio_sp._A37_bc81__testmultiplegenomes.RAST.CDS.3237) or Aliivibrio_sp._A37_bc81__testmultiplegenomes.RAST.CDS.1551 or (Aliivibrio_sp._A37_bc81__testmultiplegenomes.RAST.CDS.2105 or Aliivibrio_sp._A37_bc81__testmultiplegenomes.RAST.CDS.1551)

44. Deoxyadenosine Deaminase (DADA), EC 3.5.4.4
   2-deoxyadenosine + H2O + H+ → Deoxyinosine + Ammonium  (cytosol)
   Genes: Aliivibrio_sp._A37_bc81__testmultiplegenomes.RAST.CDS.2142

45. 5-Nucleotidase (AMP) (NTD7), EC 3.1.3.5
   AMP + H2O → Adenosine + phosphate  (cytosol)
   Genes: Aliivibrio_sp._A37_bc81__testmultiplegenomes.RAST.CDS.1551 or (Aliivibrio_sp._A37_bc81__testmultiplegenomes.RAST.CDS.162 or Aliivibrio_sp._A37_bc81__testmultiplegenomes.RAST.CDS.3237)

46. Purine-Nucleoside Phosphorylase (Adenosine) (PUNP1), EC 2.4.2.1
   Adenosine + phosphate ⇌ Adenine + alpha-D-Ribose 1-phosphate  (cytosol)
   Genes: Aliivibrio_sp._A37_bc81__testmultiplegenomes.RAST.CDS.3228 or Aliivibrio_sp._A37_bc81__testmultiplegenomes.RAST.CDS.2575

47. Purine-Nucleoside Phosphorylase (Xanthosine) (PUNP7), EC 2.4.2.-, 2.4.2.1
   phosphate + xanthosine ⇌ alpha-D-Ribose 1-phosphate + Xanthine  (cytosol)
   Genes: Aliivibrio_sp._A37_bc81__testmultiplegenomes.RAST.CDS.3228 or Aliivibrio_sp._A37_bc81__testmultiplegenomes.RAST.CDS.2575

48. nucleoside-triphosphatase (XTP) (NTP12), EC 3.6.1
   H2O + XTP → H+ + phosphate + XDP  (cytosol)
   Genes: Aliivibrio_sp._A37_bc81__testmultiplegenomes.RAST.CDS.2630

49. nucleoside-triphosphatase (GTP) (NTP3), EC 3.6.1.15, 3.6.1.5, 3.6.5.1
   GTP + H2O → GDP + H+ + phosphate  (cytosol)
   Genes: Aliivibrio_sp._A37_bc81__testmultiplegenomes.RAST.CDS.3774 or Aliivibrio_sp._A37_bc81__testmultiplegenomes.RAST.CDS.1813

50. Nucleoside Triphosphate Pyrophosphorylase (XTP) (NTPP11), EC 3.6.1.-, 3.6.1.66
   H2O + XTP → H+ + Diphosphate + Xanthosine 5-phosphate  (cytosol)
   Genes: Aliivibrio_sp._A37_bc81__testmultiplegenomes.RAST.CDS.2479

51. GMP Synthase (GMPS2), EC 6.3.5.2
   ATP + L-glutamine + H2O + Xanthosine 5-phosphate → AMP + L-glutamate + GMP + 2 H+ + Diphosphate  (cytosol)
   Genes: Aliivibrio_sp._A37_bc81__testmultiplegenomes.RAST.CDS.2702 or Aliivibrio_sp._A37_bc81__testmultiplegenomes.RAST.CDS.2702

52. Guanylate Kinase (GMP:ATP) (GK1), EC 2.7.4.8
   ATP + GMP ⇌ ADP + GDP  (cytosol)
   Genes: Aliivibrio_sp._A37_bc81__testmultiplegenomes.RAST.CDS.2154

53. guanylate kinase (GMPdATP) (GK2), EC 2.7.4.8
   dATP + GMP ⇌ dADP + GDP  (cytosol)
   Genes: Aliivibrio_sp._A37_bc81__testmultiplegenomes.RAST.CDS.2154

54. Nucleoside-Diphosphate Kinase (ATP:dADP) (NDPK8), EC 2.7.4.6
   ATP + dADP ⇌ ADP + dATP  (cytosol)
   Genes: Aliivibrio_sp._A37_bc81__testmultiplegenomes.RAST.CDS.2689

55. ATP:AMP Phosphotransferase Ec:2.7.4.11 (r0345)
   ATP + dAMP(2-) ⇌ ADP + dADP  (cytosol)
   Genes: Aliivibrio_sp._A37_bc81__testmultiplegenomes.RAST.CDS.177

56. GMP Reductase (GMPR), EC 1.7.1.7
   GMP + 2 H+ + NADPH → IMP + NADP+ + Ammonium  (cytosol)
   Genes: Aliivibrio_sp._A37_bc81__testmultiplegenomes.RAST.CDS.3205

57. Adenylosuccinate Synthase (ADSS), EC 6.3.4.4
   L-aspartate + GTP + IMP → N6-(1,2-Dicarboxyethyl)-AMP + GDP + 2 H+ + phosphate  (cytosol)
   Genes: Aliivibrio_sp._A37_bc81__testmultiplegenomes.RAST.CDS.1801 or Aliivibrio_sp._A37_bc81__testmultiplegenomes.RAST.CDS.478

58. IMP Dehydrogenase (IMPD), EC 1.1.1.205
   H2O + IMP + NAD+ → H+ + NADH + Xanthosine 5-phosphate  (cytosol)
   Genes: Aliivibrio_sp._A37_bc81__testmultiplegenomes.RAST.CDS.2701

59. 5-Nucleotidase (XMP) (NTD10), EC 3.1.3.5
   H2O + Xanthosine 5-phosphate → phosphate + xanthosine  (cytosol)
   Genes: Aliivibrio_sp._A37_bc81__testmultiplegenomes.RAST.CDS.1551 or (Aliivibrio_sp._A37_bc81__testmultiplegenomes.RAST.CDS.162 or Aliivibrio_sp._A37_bc81__testmultiplegenomes.RAST.CDS.3237) or (Aliivibrio_sp._A37_bc81__testmultiplegenomes.RAST.CDS.1551 or Aliivibrio_sp._A37_bc81__testmultiplegenomes.RAST.CDS.2105)

60. 5-Nucleotidase (GMP) (NTD9), EC 3.1.3.5
   GMP + H2O → Guanosine + phosphate  (cytosol)
   Genes: Aliivibrio_sp._A37_bc81__testmultiplegenomes.RAST.CDS.1551 or (Aliivibrio_sp._A37_bc81__testmultiplegenomes.RAST.CDS.3237 or Aliivibrio_sp._A37_bc81__testmultiplegenomes.RAST.CDS.162) or (Aliivibrio_sp._A37_bc81__testmultiplegenomes.RAST.CDS.1551 or Aliivibrio_sp._A37_bc81__testmultiplegenomes.RAST.CDS.2105)

61. guanosine kinase (GSNK), EC 2.7.1.73
   ATP + Guanosine → ADP + GMP + H+  (cytosol)
   Genes: Aliivibrio_sp._A37_bc81__testmultiplegenomes.RAST.CDS.310 or Aliivibrio_sp._A37_bc81__testmultiplegenomes.RAST.CDS.3206

62. Nucleoside triphosphate pyrophosphorylase (atp) (NTPP6), EC 3.6.1.8, 3.6.1.9
   ATP + H2O → AMP + H+ + Diphosphate  (cytosol)
   Genes: Aliivibrio_sp._A37_bc81__testmultiplegenomes.RAST.CDS.1558

63. Ribonucleoside-Diphosphate Reductase (ADP) (RNDR1), EC 1.17.4.1
   ADP + Reduced thioredoxin → dADP + H2O + Oxidized thioredoxin  (cytosol)
   Genes: Aliivibrio_sp._A37_bc81__testmultiplegenomes.RAST.CDS.614 or Aliivibrio_sp._A37_bc81__testmultiplegenomes.RAST.CDS.615

64. ribonucleoside-diphosphate reductase (ADP) (glutaredoxin) (RNDR1b)
   ADP + glutaredoxin (reduced) → dADP + glutaredoxin (oxidized) + H2O  (cytosol)
   Genes: Aliivibrio_sp._A37_bc81__testmultiplegenomes.RAST.CDS.1065 or Aliivibrio_sp._A37_bc81__testmultiplegenomes.RAST.CDS.289

65. Ribonucleoside-Diphosphate Reductase (GDP) (RNDR2), EC 1.17.4.1
   GDP + Reduced thioredoxin → dGDP + H2O + Oxidized thioredoxin  (cytosol)
   Genes: (Aliivibrio_sp._A37_bc81__testmultiplegenomes.RAST.CDS.2107 or Aliivibrio_sp._A37_bc81__testmultiplegenomes.RAST.CDS.4076) or Aliivibrio_sp._A37_bc81__testmultiplegenomes.RAST.CDS.614 or Aliivibrio_sp._A37_bc81__testmultiplegenomes.RAST.CDS.615

66. Deoxyguanylate Kinase (dGMP:ATP) (DGK1), EC 2.7.4.12, 2.7.4.13, 2.7.4.8
   ATP + dGMP ⇌ ADP + dGDP  (cytosol)
   Genes: Aliivibrio_sp._A37_bc81__testmultiplegenomes.RAST.CDS.2154

67. Nucleoside-Diphosphate Kinase (ATP:dGDP) (NDPK5), EC 2.7.4.6
   ATP + dGDP ⇌ ADP + dGTP  (cytosol)
   Genes: Aliivibrio_sp._A37_bc81__testmultiplegenomes.RAST.CDS.2689

68. Nucleoside triphosphate pyrophosphorylase (dgtp) (NTPP1), EC 3.6.1.-, 3.6.1.19, 3.6.1.9
   dGTP + H2O → dGMP + H+ + Diphosphate  (cytosol)
   Genes: Aliivibrio_sp._A37_bc81__testmultiplegenomes.RAST.CDS.1558

69. 5-Nucleotidase (dGMP) (NTD8), EC 3.1.3.5, 3.1.3.89
   dGMP + H2O → Deoxyguanosine + phosphate  (cytosol)
   Genes: (Aliivibrio_sp._A37_bc81__testmultiplegenomes.RAST.CDS.1551 or Aliivibrio_sp._A37_bc81__testmultiplegenomes.RAST.CDS.2105) or Aliivibrio_sp._A37_bc81__testmultiplegenomes.RAST.CDS.1551 or (Aliivibrio_sp._A37_bc81__testmultiplegenomes.RAST.CDS.3237 or Aliivibrio_sp._A37_bc81__testmultiplegenomes.RAST.CDS.162)

70. Ribonucleoside-Diphosphate Reductase (UDP) (RNDR4), EC 1.17.4.1
   Reduced thioredoxin + UDP → dUDP + H2O + Oxidized thioredoxin  (cytosol)
   Genes: Aliivibrio_sp._A37_bc81__testmultiplegenomes.RAST.CDS.614 or Aliivibrio_sp._A37_bc81__testmultiplegenomes.RAST.CDS.615

71. ribonucleoside-diphosphate reductase (UDP) (glutaredoxin) (RNDR4b)
   glutaredoxin (reduced) + UDP → dUDP + glutaredoxin (oxidized) + H2O  (cytosol)
   Genes: Aliivibrio_sp._A37_bc81__testmultiplegenomes.RAST.CDS.1065 or Aliivibrio_sp._A37_bc81__testmultiplegenomes.RAST.CDS.289

72. ribonucleoside-triphosphate reductase (ATP) (RNTR1), EC 1.17.4.2
   ATP + Reduced thioredoxin → dATP + H2O + Oxidized thioredoxin  (cytosol)
   Genes: Aliivibrio_sp._A37_bc81__testmultiplegenomes.RAST.CDS.3393

73. ribonucleoside-triphosphate reductase (GTP) (RNTR2), EC 1.17.4.2
   GTP + Reduced thioredoxin → dGTP + H2O + Oxidized thioredoxin  (cytosol)
   Genes: Aliivibrio_sp._A37_bc81__testmultiplegenomes.RAST.CDS.3393

74. Sulfate Adenylyltransferase (SADT), EC 2.7.7.4
   ATP + H+ + sulfate → 5-adenylyl sulfate(2-) + Diphosphate  (cytosol)
   Genes: Aliivibrio_sp._A37_bc81__testmultiplegenomes.RAST.CDS.2373 or Aliivibrio_sp._A37_bc81__testmultiplegenomes.RAST.CDS.2374

75. Adenylyl-Sulfate Kinase (ADSK), EC 2.7.1.25
   5-adenylyl sulfate(2-) + ATP → ADP + H+ + Phosphoadenosine phosphosulfate  (cytosol)
   Genes: Aliivibrio_sp._A37_bc81__testmultiplegenomes.RAST.CDS.2376

76. Thymidine Kinase (ATP:Thymidine) (TMDK1), EC 2.7.1.145, 2.7.1.21
   ATP + Thymidine → ADP + dTMP + H+  (cytosol)
   Genes: Aliivibrio_sp._A37_bc81__testmultiplegenomes.RAST.CDS.1083

77. ITPcytidine 5-phosphotransferase (CYTDK3)
   Cytidine + ITP(3-) → CMP + H+ + IDP(3-)  (cytosol)
   Genes: Aliivibrio_sp._A37_bc81__testmultiplegenomes.RAST.CDS.1250

78. Nucleoside-Diphosphate Kinase (ATP:IDP) (NDPK9), EC 2.7.4.6
   ATP + IDP(3-) ⇌ ADP + ITP(3-)  (cytosol)
   Genes: Aliivibrio_sp._A37_bc81__testmultiplegenomes.RAST.CDS.2689

79. nucleoside-triphosphatase (ITP) (NTP10), EC 3.6.1, 3.6.1.5
   H2O + ITP(3-) → H+ + IDP(3-) + phosphate  (cytosol)
   Genes: Aliivibrio_sp._A37_bc81__testmultiplegenomes.RAST.CDS.2630

80. Nucleoside Triphosphate Pyrophosphorylase (ITP) (NTPP9), EC 3.6.1.-, 3.6.1.8, 3.6.1.9
   H2O + ITP(3-) → H+ + IMP + Diphosphate  (cytosol)
   Genes: Aliivibrio_sp._A37_bc81__testmultiplegenomes.RAST.CDS.2479

Genes: Aliivibrio_sp._A37_bc81__testmultiplegenomes.RAST.CDS.2371, Aliivibrio_sp._A37_bc81__testmultiplegenomes.RAST.CDS.177, Aliivibrio_sp._A37_bc81__testmultiplegenomes.RAST.CDS.2117, Aliivibrio_sp._A37_bc81__testmultiplegenomes.RAST.CDS.1712, Aliivibrio_sp._A37_bc81__testmultiplegenomes.RAST.CDS.2376, Aliivibrio_sp._A37_bc81__testmultiplegenomes.RAST.CDS.1801, Aliivibrio_sp._A37_bc81__testmultiplegenomes.RAST.CDS.478, Aliivibrio_sp._A37_bc81__testmultiplegenomes.RAST.CDS.2333, Aliivibrio_sp._A37_bc81__testmultiplegenomes.RAST.CDS.1938, Aliivibrio_sp._A37_bc81__testmultiplegenomes.RAST.CDS.2665, Aliivibrio_sp._A37_bc81__testmultiplegenomes.RAST.CDS.1557, Aliivibrio_sp._A37_bc81__testmultiplegenomes.RAST.CDS.1250, Aliivibrio_sp._A37_bc81__testmultiplegenomes.RAST.CDS.1258, Aliivibrio_sp._A37_bc81__testmultiplegenomes.RAST.CDS.2142, Aliivibrio_sp._A37_bc81__testmultiplegenomes.RAST.CDS.2154, Aliivibrio_sp._A37_bc81__testmultiplegenomes.RAST.CDS.1233, Aliivibrio_sp._A37_bc81__testmultiplegenomes.RAST.CDS.1083, Aliivibrio_sp._A37_bc81__testmultiplegenomes.RAST.CDS.3228, Aliivibrio_sp._A37_bc81__testmultiplegenomes.RAST.CDS.2575, Aliivibrio_sp._A37_bc81__testmultiplegenomes.RAST.CDS.3205, Aliivibrio_sp._A37_bc81__testmultiplegenomes.RAST.CDS.2702, Aliivibrio_sp._A37_bc81__testmultiplegenomes.RAST.CDS.310, Aliivibrio_sp._A37_bc81__testmultiplegenomes.RAST.CDS.3206, Aliivibrio_sp._A37_bc81__testmultiplegenomes.RAST.CDS.2105, Aliivibrio_sp._A37_bc81__testmultiplegenomes.RAST.CDS.2701, Aliivibrio_sp._A37_bc81__testmultiplegenomes.RAST.CDS.2689, Aliivibrio_sp._A37_bc81__testmultiplegenomes.RAST.CDS.1551, Aliivibrio_sp._A37_bc81__testmultiplegenomes.RAST.CDS.162, Aliivibrio_sp._A37_bc81__testmultiplegenomes.RAST.CDS.3237, Aliivibrio_sp._A37_bc81__testmultiplegenomes.RAST.CDS.2630, Aliivibrio_sp._A37_bc81__testmultiplegenomes.RAST.CDS.3774, Aliivibrio_sp._A37_bc81__testmultiplegenomes.RAST.CDS.1813, Aliivibrio_sp._A37_bc81__testmultiplegenomes.RAST.CDS.1558, Aliivibrio_sp._A37_bc81__testmultiplegenomes.RAST.CDS.2479, Aliivibrio_sp._A37_bc81__testmultiplegenomes.RAST.CDS.1710, Aliivibrio_sp._A37_bc81__testmultiplegenomes.RAST.CDS.2152, Aliivibrio_sp._A37_bc81__testmultiplegenomes.RAST.CDS.614, Aliivibrio_sp._A37_bc81__testmultiplegenomes.RAST.CDS.615, Aliivibrio_sp._A37_bc81__testmultiplegenomes.RAST.CDS.1065, Aliivibrio_sp._A37_bc81__testmultiplegenomes.RAST.CDS.289, Aliivibrio_sp._A37_bc81__testmultiplegenomes.RAST.CDS.2107, Aliivibrio_sp._A37_bc81__testmultiplegenomes.RAST.CDS.4076, Aliivibrio_sp._A37_bc81__testmultiplegenomes.RAST.CDS.3393, Aliivibrio_sp._A37_bc81__testmultiplegenomes.RAST.CDS.2373, Aliivibrio_sp._A37_bc81__testmultiplegenomes.RAST.CDS.2374, Aliivibrio_sp._A37_bc81__testmultiplegenomes.RAST.CDS.2513, Aliivibrio_sp._A37_bc81__testmultiplegenomes.RAST.CDS.1469